1870984.4 (emmamglass/ProbioticsAndWomensHealth): Vitamin B6 metabolism
Organism: Anaerococcus mediterraneensis
5 reactions and 2 genes.
The model file names no subsystems; reactions are grouped by the subsystem or pathway that their identifiers have in BiGG, VMH, KEGG or MetaCyc, so a group may be only a fragment of its pathway.
The model names genes by KEGG entries, such as rhj:HZY79_12550. These are probably homologs, not this organism's own genes.

reaction | equation | compartment | EC | gene rule | PMID
rxn03951_c: NAD-dependent threonine 4-phosphate dehydrogenase | 4-(Phosphonooxy)-threonine + NAD <-> 2-Amino-3-oxo-4-phosphonooxybutyrate + NADH + H+ | cytosol | 1.1.1.262 | rhj:HZY79_12550 | -
rxn05116_c: rxn05116 | H+ + 2-Amino-3-oxo-4-phosphonooxybutyrate -> 3-Amino-2-oxopropyl phosphate + CO2 | cytosol | - | rhj:HZY79_12550 | -
rxn38691_c: Rxnbwi-11.D | Pyridoxal + ATP <-> Pyridoxal phosphate + ADP + H+ | cytosol | 2.7.1.35 | apr:Apre_0428 | -
rxn38692_c: 2.7.1.35 (Plastidal) | Pyridoxol + ATP <-> Pyridoxine phosphate + ADP + H+ | cytosol | 2.7.1.-, 2.7.1.35 | apr:Apre_0428 | -
rxn38694_c: 2.7.1.35 (Plastidal) | PM + ATP <-> Pyridoxamine phosphate + ADP + H+ | cytosol | 2.7.1.35 | apr:Apre_0428 | -